One subsystem of AGORA2 Staphylococcus aureus M0455, a genome-scale metabolic model of Staphylococcus aureus M0455, version 2.01: 5 reactions and 3 genes.

1. beta-fructofuranosidase, EC 3.2.1.26
   Water + Sucrose 6-phosphate → D-Fructose + D-Glucose 6-phosphate  (cytosol)

2. Alpha-Glucosidase, EC 3.2.1.20
   Water + Maltose → 2 D-glucose  (cytosol)
   Genes: B964_RS08820

3. maltose-6-phosphate hydrolase, EC 3.2.1.122
   Water + Maltose 6-phosphate → D-Glucose 6-phosphate + D-glucose  (cytosol)

4. maltose O-acetyltransferase, EC 2.3.1.79
   Acetyl-CoA + Maltose ⇌ Acetyl-maltose + Coenzyme A  (cytosol)
   Genes: B964_RS13730

5. trehalose-6-phosphate hydrolase, EC 3.2.1.93
   Water + alpha,alpha-Trehalose 6-phosphate → D-Glucose 6-phosphate + D-glucose  (cytosol)
   Genes: B964_RS16425

Subsystem: Starch and sucrose metabolism